Pathway: Metabolic pathways - Tautonia plasticadhaerens (part 6 of 7)
KEGG pathway tpla01100
Organism: Tautonia plasticadhaerens (Prokaryotes > Bacteria > Planctomycetota > Tautonia)
Projected from a reference pathway through KEGG orthologs, so not all of it need apply to this organism.

Further reactions
* L-Cysteine + [Enzyme]-cysteine <=> [Enzyme]-S-sulfanylcysteine. [Enzyme]-cysteine + L-Cysteine <=> [Enzyme]-S-sulfanylcysteine + L-Alanine (R07460, EC 2.8.1.7). Catalysed by cysteine desulfurase: iscS (ElP_47890), nifS (ElP_53020).
* 3-Sulfino-L-alanine <=> Hypotaurine. 3-Sulfino-L-alanine <=> Hypotaurine + CO2 (R02466, EC 4.1.1.15). Catalysed by glutamate decarboxylase: gadB.
* Taurine <=> L-Cysteate. L-Cysteate <=> Taurine + CO2 (R01682, EC 4.1.1.15). Catalysed by glutamate decarboxylase: gadB.
* Mercaptopyruvate <=> L-Cysteine. L-Cysteine + 2-Oxoglutarate <=> Mercaptopyruvate + Glutamate (R00896, EC 2.6.1.1). Catalysed by aspartate aminotransferase: ElP_33170.
* Phosphoenolpyruvate <=> Pyruvate. Nucleoside triphosphate + Pyruvate <=> NDP + Phosphoenolpyruvate (R02320, EC 2.7.1.40). Catalysed by pyruvate kinase: pyk.
* Oxaloacetate <=> L-Aspartate. L-Aspartate + H2O + Oxygen <=> Oxaloacetate + Ammonia + Hydrogen peroxide (R00357, EC 1.4.3.16). Catalysed by L-aspartate oxidase: nadB.
* Glyoxylate <=> Glycolate. Glycolate + NAD+ <=> Glyoxylate + NADH + H+ (R00717, EC 1.1.1.26). Catalysed by glyoxylate reductase: ghrB_1.
* 2-Oxoglutarate <=> Succinyl-CoA. 2-Oxoglutarate + CoA + NAD+ <=> Succinyl-CoA + CO2 + NADH + H+ (R08549, EC 1.2.1.105). Catalysed by 2-oxoglutarate dehydrogenase E1 component: kgd; dihydrolipoyl dehydrogenase: lpd3, lpd; 2-oxoglutarate dehydrogenase E2 component (dihydrolipoamide succinyltransferase): sucB.
* D-Glutamate <=> D-Glutamine. D-Glutamine + H2O <=> D-Glutamate + Ammonia (R01579, EC 3.5.1.2). Catalysed by phosphoribosylformylglycinamidine synthase subunit PurQ / glutaminase: purQ.
* 4-Hydroxybutanoic acid <=> Succinate semialdehyde. 4-Hydroxybutanoic acid + NAD+ <=> Succinate semialdehyde + NADH + H+ (R01644, EC 1.1.1.61). Catalysed by 4-hydroxybutyrate dehydrogenase: dhaT (ElP_50440).
* 2-Methylprop-2-enoyl-CoA <=> (S)-3-Hydroxyisobutyryl-CoA. 2-Methylprop-2-enoyl-CoA + H2O <=> (S)-3-Hydroxyisobutyryl-CoA (R04224, EC 4.2.1.17). Catalysed by 3-hydroxyacyl-CoA dehydrogenase / enoyl-CoA hydratase / 3-hydroxybutyryl-CoA epimerase / enoyl-CoA isomerase: fadB.
* (S)-Methylmalonate semialdehyde <=> Methylmalonate. (S)-Methylmalonate semialdehyde + NAD+ + H2O <=> Methylmalonate + NADH + H+ (R03869, EC 1.2.1.3). Catalysed by aldehyde dehydrogenase (NAD+): betB.
* D-Phenylalanine <=> Phenylpyruvate. D-Phenylalanine + 2-Oxoglutarate <=> Phenylpyruvate + D-Glutamate (R01582, EC 2.6.1.21). Catalysed by D-alanine transaminase: dat.
* L-Phenylalanine <=> 2-Phenylacetamide. L-Phenylalanine + Oxygen <=> 2-Phenylacetamide + CO2 (R00698, EC 1.11.1.21). Catalysed by catalase-peroxidase: katG (ElP_00410).
* 4-Coumaryl alcohol <=> p-Hydroxyphenyl lignin (R04007, EC 1.11.1.21). Catalysed by catalase-peroxidase: katG.
* Coniferyl alcohol <=> Guaiacyl lignin (R02596, EC 1.11.1.21). Catalysed by catalase-peroxidase: katG.
* Sinapyl alcohol <=> Syringyl lignin (R03919, EC 1.11.1.21). Catalysed by catalase-peroxidase: katG.
* Itaconate <=> Itaconyl-CoA. ATP + Itaconate + CoA <=> ADP + Orthophosphate + Itaconyl-CoA (R02404, EC 6.2.1.5). Catalysed by succinyl-CoA synthetase alpha subunit: sucD_3; succinyl-CoA synthetase beta subunit: sucC.
* D-Fructose 6-phosphate <=> D-Fructose 1,6-bisphosphate. Diphosphate + D-Fructose 6-phosphate <=> Orthophosphate + D-Fructose 1,6-bisphosphate (R00764, EC 2.7.1.90). Catalysed by ATP-dependent phosphofructokinase / diphosphate-dependent phosphofructokinase: pfp, pfkA1_1, pfkA1_2, pfkA_2.
* GDP <=> GTP. GTP + Pyruvate <=> GDP + Phosphoenolpyruvate (R00430, EC 2.7.1.40). Catalysed by pyruvate kinase: pyk.
* GTP <=> 3',5'-Cyclic GMP. GTP <=> 3',5'-Cyclic GMP + Diphosphate (R00434, EC 4.6.1.1). Catalysed by adenylate cyclase, class 2: ElP_64470.
* Guanine <=> GMP. GMP + Diphosphate <=> Guanine + 5-Phospho-alpha-D-ribose 1-diphosphate (R01229, EC 2.4.2.8). Catalysed by hypoxanthine phosphoribosyltransferase: hpt (ElP_69850).
* Xanthine <=> Xanthosine 5'-phosphate. Xanthosine 5'-phosphate + Diphosphate <=> Xanthine + 5-Phospho-alpha-D-ribose 1-diphosphate (R02142, EC 2.4.2.8). Catalysed by hypoxanthine phosphoribosyltransferase: hpt.
* Xanthosine 5'-phosphate <=> Xanthosine. Xanthosine 5'-phosphate + H2O <=> Xanthosine + Orthophosphate (R02719, EC 3.1.3.5). Catalysed by 5'-nucleotidase: nagD_1, nagD_2; 5'/3'-nucleotidase: surE_1, surE_2.
* Xanthosine <=> Xanthine. Xanthosine + Orthophosphate <=> Xanthine + alpha-D-Ribose 1-phosphate (R02297, EC 2.4.2.1). Catalysed by purine-nucleoside phosphorylase: punA_1, punA_2.
* dGTP <=> dGMP. dGTP + H2O <=> dGMP + Diphosphate (R01855, EC 3.6.1.-). Catalysed by XTP/dITP diphosphohydrolase: ElP_17910.
* dGTP <=> Deoxyguanosine. dGTP + H2O <=> Deoxyguanosine + Triphosphate (R01856, EC 3.1.5.1). Catalysed by dGTPase: dgt (ElP_19860), ElP_35240.
* Deoxyguanosine <=> dGMP. dGMP + H2O <=> Deoxyguanosine + Orthophosphate (R01968, EC 3.1.3.5). Catalysed by 5'-nucleotidase: nagD_1, nagD_2; 5'/3'-nucleotidase: surE_1, surE_2.
* Deoxyguanosine <=> Guanine. Deoxyguanosine + Orthophosphate <=> Guanine + 2-Deoxy-D-ribose 1-phosphate (R01969, EC 2.4.2.1). Catalysed by purine-nucleoside phosphorylase: punA_1, punA_2.
* Dihydrofolate <=> Folate. Dihydrofolate + NAD+ <=> Folate + NADH + H+ (R02235, EC 1.5.1.3). Catalysed by dihydrofolate reductase: dhfrIII.
* Folate <=> Tetrahydrofolate. Tetrahydrofolate + 2 NAD+ <=> Folate + 2 NADH + 2 H+ (R00937, EC 1.5.1.3). Catalysed by dihydrofolate reductase: dhfrIII.
* Folinic acid <=> 5,10-Methenyltetrahydrofolate. ATP + Folinic acid + H+ <=> ADP + Orthophosphate + 5,10-Methenyltetrahydrofolate (R02301, EC 6.3.3.2). Catalysed by 5-formyltetrahydrofolate cyclo-ligase: ElP_49670.
* Tetrahydrofolate <=> 10-Formyltetrahydrofolate. L-Methionyl-tRNA + 10-Formyltetrahydrofolate <=> Tetrahydrofolate + N-Formylmethionyl-tRNA (R03940, EC 2.1.2.9). Catalysed by methionyl-tRNA formyltransferase: fmt (ElP_24570).
* Tetrahydrofolate <=> 5,10-Methenyltetrahydrofolate. 5'-Phosphoribosylglycinamide + 5,10-Methenyltetrahydrofolate + H2O <=> 5'-Phosphoribosyl-N-formylglycinamide + Tetrahydrofolate (R04326, EC 2.1.2.2). Catalysed by phosphoribosylglycinamide formyltransferase 1: purN.
* Folate <=> Tetrahydrofolate. Tetrahydrofolate + 2 NADP+ <=> Folate + 2 NADPH + 2 H+ (R00940, EC 1.5.1.3). Catalysed by dihydrofolate reductase: dhfrIII.
* Dihydrofolate <=> Folate. Dihydrofolate + NADP+ <=> Folate + NADPH + H+ (R02236, EC 1.5.1.3). Catalysed by dihydrofolate reductase: dhfrIII.
* Methanethiol <=> Hydrogen sulfide. Methanethiol + Oxygen + H2O <=> Hydrogen sulfide + Formaldehyde + Hydrogen peroxide (R01851, EC 1.8.3.4). Catalysed by methanethiol oxidase: ElP_00810.
* Thiosulfate <=> Sulfite. Thiosulfate + Cyanide ion <=> Sulfite + Thiocyanate (R01931, EC 2.8.1.1). Catalysed by thiosulfate/3-mercaptopyruvate sulfurtransferase: rhdA, sseA_2.
* Adenylyl sulfate <=> P1,P4-Bis(5'-adenosyl)tetraphosphate. Adenylyl sulfate + ATP <=> Sulfate + P1,P4-Bis(5'-adenosyl)tetraphosphate (R01618, EC 2.7.7.53). Catalysed by ATP adenylyltransferase: ElP_38210.
* AMP <=> Adenine. AMP + H2O <=> Adenine + D-Ribose 5-phosphate (R00182, EC 3.2.2.4). Catalysed by AMP nucleosidase: amn (ElP_17990).
* AMP <=> Adenosine. ATP + Adenosine <=> ADP + AMP (R00185, EC 2.7.1.20). Catalysed by adenosine kinase: adoK (ElP_16840).
* Adenosine <=> Adenine. Adenosine + Orthophosphate <=> Adenine + alpha-D-Ribose 1-phosphate (R01561, EC 2.4.2.1). Catalysed by purine-nucleoside phosphorylase: punA_1, punA_2.
* AMP <=> Adenine. AMP + Diphosphate <=> Adenine + 5-Phospho-alpha-D-ribose 1-diphosphate (R00190, EC 2.4.2.7). Catalysed by adenine phosphoribosyltransferase: apt (ElP_38020).
* P1,P4-Bis(5'-adenosyl)tetraphosphate <=> ADP. ADP + ATP <=> Orthophosphate + P1,P4-Bis(5'-adenosyl)tetraphosphate (R00126, EC 2.7.7.53). Catalysed by ATP adenylyltransferase: ElP_38210.
* P1,P4-Bis(5'-adenosyl)tetraphosphate <=> ATP. P1,P4-Bis(5'-adenosyl)tetraphosphate + H2O <=> ATP + AMP (R00184, EC 3.6.1.17). Catalysed by bis(5'-nucleosidyl)-tetraphosphatase: mutT4 (ElP_22320).
* ATP <=> 3',5'-Cyclic AMP. ATP <=> 3',5'-Cyclic AMP + Diphosphate (R00089, EC 4.6.1.1). Catalysed by adenylate cyclase, class 2: ElP_64470.
* dATP <=> dADP. dATP + Pyruvate <=> dADP + Phosphoenolpyruvate (R01138, EC 2.7.1.40). Catalysed by pyruvate kinase: pyk.
* dADP <=> dAMP. ATP + dAMP <=> ADP + dADP (R01547, EC 2.7.4.3). Catalysed by adenylate kinase: adk_1, adk_2.
* dAMP <=> Deoxyadenosine. dAMP + H2O <=> Deoxyadenosine + Orthophosphate (R02088, EC 3.1.3.5). Catalysed by 5'-nucleotidase: nagD_1, nagD_2; 5'/3'-nucleotidase: surE_1, surE_2.
* Deoxyadenosine <=> Adenine. Deoxyadenosine + Orthophosphate <=> Adenine + 2-Deoxy-D-ribose 1-phosphate (R02557, EC 2.4.2.1). Catalysed by purine-nucleoside phosphorylase: punA_1, punA_2.
* Cob(I)yrinate a,c diamide <=> Adenosyl cobyrinate a,c diamide. Cob(I)yrinate a,c diamide + ATP <=> Adenosyl cobyrinate a,c diamide + Triphosphate (R05220, EC 2.5.1.17). Catalysed by cob(I)alamin adenosyltransferase: yvqK.
* 1-(5'-Phosphoribosyl)-5-amino-4-imidazolecarboxamide <=> 5-Amino-4-imidazolecarboxyamide. 1-(5'-Phosphoribosyl)-5-amino-4-imidazolecarboxamide + Diphosphate <=> 5-Amino-4-imidazolecarboxyamide + 5-Phospho-alpha-D-ribose 1-diphosphate (R04378, EC 2.4.2.7). Catalysed by adenine phosphoribosyltransferase: apt.
* Hypoxanthine <=> Deoxyinosine. Deoxyinosine + Orthophosphate <=> Hypoxanthine + 2-Deoxy-D-ribose 1-phosphate (R02748, EC 2.4.2.1). Catalysed by purine-nucleoside phosphorylase: punA_1, punA_2.
* IMP <=> Hypoxanthine. IMP + Diphosphate <=> Hypoxanthine + 5-Phospho-alpha-D-ribose 1-diphosphate (R01132, EC 2.4.2.8). Catalysed by hypoxanthine phosphoribosyltransferase: hpt.
* all-trans-Neurosporene <=> Chloroxanthin. all-trans-Neurosporene + H2O <=> Chloroxanthin (R07532, EC 4.2.1.131). Catalysed by carotenoid 1,2-hydratase: crtC.
* Spheroidene <=> Hydroxyspheroidene. Spheroidene + H2O <=> Hydroxyspheroidene (R07536, EC 4.2.1.131). Catalysed by carotenoid 1,2-hydratase: crtC.
* Spheroidenone <=> Hydroxyspheroidenone. Spheroidenone + H2O <=> Hydroxyspheroidenone (R07539, EC 4.2.1.131). Catalysed by carotenoid 1,2-hydratase: crtC.
* Dimethylallyl diphosphate <=> tRNA containing 6-isopentenyladenosine. Dimethylallyl diphosphate + tRNA adenine <=> Diphosphate + tRNA containing 6-isopentenyladenosine (R01122, EC 2.5.1.75). Catalysed by tRNA dimethylallyltransferase: miaA (ElP_31120).
* 3-Methyl-2-oxobutanoic acid <=> [Dihydrolipoyllysine-residue (2-methylpropanoyl)transferase] S-(2-methylpropanoyl)dihydrolipoyllysine. 3-Methyl-2-oxobutanoic acid + Enzyme N6-(lipoyl)lysine <=> [Dihydrolipoyllysine-residue (2-methylpropanoyl)transferase] S-(2-methylpropanoyl)dihydrolipoyllysine + CO2 (R01701, EC 1.2.4.4). Catalysed by 2-oxoisovalerate dehydrogenase E1 component: bfmBAB_1.
* 2-Oxobutanoate <=> 2-(alpha-Hydroxypropyl)thiamine diphosphate. 2-Oxobutanoate + Thiamin diphosphate <=> 2-(alpha-Hydroxypropyl)thiamine diphosphate + CO2 (R10996, EC 1.2.4.4). Catalysed by 2-oxoisovalerate dehydrogenase E1 component: bfmBAB_1.
* 2-(alpha-Hydroxypropyl)thiamine diphosphate <=> Enzyme N6-(S-propyldihydrolipoyl)lysine. 2-(alpha-Hydroxypropyl)thiamine diphosphate + Enzyme N6-(lipoyl)lysine <=> Enzyme N6-(S-propyldihydrolipoyl)lysine + Thiamin diphosphate (R10997, EC 1.2.4.4). Catalysed by 2-oxoisovalerate dehydrogenase E1 component: bfmBAB_1.
* (S)-3-Methyl-2-oxopentanoic acid <=> [Dihydrolipoyllysine-residue (2-methylpropanoyl)transferase] S-(2-methylbutanoyl)dihydrolipoyllysine. (S)-3-Methyl-2-oxopentanoic acid + Enzyme N6-(lipoyl)lysine <=> [Dihydrolipoyllysine-residue (2-methylpropanoyl)transferase] S-(2-methylbutanoyl)dihydrolipoyllysine + CO2 (R04225, EC 1.2.4.4). Catalysed by 2-oxoisovalerate dehydrogenase E1 component: bfmBAB_1.
* alpha-D-Glucose <=> D-Fructose (R00878, EC 5.3.1.5). Catalysed by xylose isomerase: xylA (ElP_18550).
* D-Fructose <=> D-Fructose 6-phosphate. ATP + D-Fructose <=> ADP + D-Fructose 6-phosphate (R00760, EC 2.7.1.4). Catalysed by fructokinase: iolC (ElP_61700).
* alpha-D-Glucose <=> beta-D-Glucose (R01602, EC 5.1.3.3). Catalysed by aldose 1-epimerase: galM.
* beta-D-Glucose <=> beta-D-Glucose 6-phosphate. ATP + beta-D-Glucose <=> ADP + beta-D-Glucose 6-phosphate (R01600, EC 2.7.1.2). Catalysed by glucokinase: glcK_1, glcK_2, glcK_3, glkA.
* CTP <=> CMP. CTP + H2O <=> CMP + Diphosphate (R00515, EC 3.6.1.-). Catalysed by nucleoside triphosphate pyrophosphatase: yhdE (ElP_20530).
* CMP <=> Cytidine. CMP + H2O <=> Cytidine + Orthophosphate (R00511, EC 3.1.3.5). Catalysed by 5'-nucleotidase: nagD_1, nagD_2; 5'/3'-nucleotidase: surE_1, surE_2.
* Cytidine <=> Uridine. Cytidine + H2O <=> Uridine + Ammonia (R01878, EC 3.5.4.5). Catalysed by cytidine deaminase: cdd (ElP_24340).
* Uracil <=> Cytosine. Cytosine + H2O <=> Uracil + Ammonia (R00974, EC 3.5.4.1). Catalysed by cytosine/creatinine deaminase: tadA_2 (ElP_49020), tadA_3 (ElP_52700).
* Uracil <=> Pseudouridine 5'-phosphate. Uracil + D-Ribose 5-phosphate <=> Pseudouridine 5'-phosphate + H2O (R01055, EC 4.2.1.70). Catalysed by pseudouridylate synthase: psuG (ElP_00850).
* Cytidine <=> Cytosine. Cytidine + Orthophosphate <=> Cytosine + alpha-D-Ribose 1-phosphate (R02296, EC 2.4.2.2). Catalysed by pyrimidine-nucleoside phosphorylase: pdp.
* dCTP <=> dUTP. dCTP + H2O <=> dUTP + Ammonia (R02325, EC 3.5.4.13). Catalysed by dCTP deaminase: dcd (ElP_61970).
* dUDP <=> dUMP. ATP + dUMP <=> ADP + dUDP (R02098, EC 2.7.4.9). Catalysed by dTMP kinase: tmk.
* D-Lysine <=> 6-Amino-2-oxohexanoate. D-Lysine + 2-Oxo acid <=> 6-Amino-2-oxohexanoate + D-Amino acid (R02851, EC 2.6.1.21). Catalysed by D-alanine transaminase: dat.
* L-Serine <=> Dehydroalanine. L-Serine <=> Dehydroalanine + H2O (R00590, EC 4.3.1.17). Catalysed by L-serine dehydratase: sdaB.
* L-Serine <=> 5,10-Methylenetetrahydromethanopterin. L-Serine + 5,6,7,8-Tetrahydromethanopterin <=> 5,10-Methylenetetrahydromethanopterin + Glycine + H2O (R09099, EC 2.1.2.1). Catalysed by glycine hydroxymethyltransferase: glyA.
* Uroporphyrinogen I <=> Coproporphyrinogen I. Uroporphyrinogen I <=> Coproporphyrinogen I + 4 CO2 (R04972, EC 4.1.1.37). Catalysed by uroporphyrinogen decarboxylase: hemE.
* Protoporphyrin <=> Magnesium protoporphyrin. ATP + Protoporphyrin + Magnesium cation + H2O <=> ADP + Orthophosphate + Magnesium protoporphyrin + 2 H+ (R03877, EC 6.6.1.1). Catalysed by magnesium chelatase subunit I: ElP_09140.
* Heme <=> Heme O. Heme + H2O + trans,trans-Farnesyl diphosphate <=> Heme O + Diphosphate (R07411, EC 2.5.1.141). Catalysed by heme o synthase: ctaB (ElP_19620).
* Heme O <=> Heme A. Heme O + H2O + 2 Acceptor <=> Heme A + 2 Reduced acceptor (R07412, EC 1.17.99.9). Catalysed by heme a synthase: ElP_19610.
* Hydroxyproline <=> L-1-Pyrroline-3-hydroxy-5-carboxylate. Hydroxyproline + NAD+ <=> L-1-Pyrroline-3-hydroxy-5-carboxylate + NADH + H+ (R03291, EC 1.5.1.2). Catalysed by pyrroline-5-carboxylate reductase: proC.
* Hydroxyproline <=> L-1-Pyrroline-3-hydroxy-5-carboxylate. Hydroxyproline + NADP+ <=> L-1-Pyrroline-3-hydroxy-5-carboxylate + NADPH + H+ (R03293, EC 1.5.1.2). Catalysed by pyrroline-5-carboxylate reductase: proC.
* UMP <=> UTP. UTP + H2O <=> UMP + Diphosphate (R00662, EC 3.6.1.-). Catalysed by nucleoside triphosphate pyrophosphatase: yhdE.
* UMP <=> Uridine. UMP + H2O <=> Uridine + Orthophosphate (R00963, EC 3.1.3.5). Catalysed by 5'-nucleotidase: nagD_1, nagD_2; 5'/3'-nucleotidase: surE_1, surE_2.
* UMP <=> Uracil. UMP + Diphosphate <=> Uracil + 5-Phospho-alpha-D-ribose 1-diphosphate (R00966, EC 2.4.2.9). Catalysed by uracil phosphoribosyltransferase: upp (ElP_51960); pyrimidine operon attenuation protein / uracil phosphoribosyltransferase: pyrR (ElP_46860).
* Thiamin diphosphate <=> Thiamin monophosphate. Thiamin diphosphate + H2O <=> Thiamin monophosphate + Orthophosphate (R00615, EC 3.6.1.-). Catalysed by ribosome biogenesis GTPase / thiamine phosphate phosphatase: rsgA.
* Thiamin diphosphate <=> Thiamin triphosphate. Thiamin diphosphate + ADP <=> Thiamin triphosphate + AMP (R11319, EC 2.7.4.3). Catalysed by adenylate kinase: adk_1, adk_2.
* Inositol 1-phosphate <=> myo-Inositol. Inositol 1-phosphate + H2O <=> myo-Inositol + Orthophosphate (R01185, EC 3.1.3.25). Catalysed by myo-inositol-1(or 4)-monophosphatase: suhB_1, suhB_2, suhB_4, suhB_5.
* myo-Inositol <=> 2,4,6/3,5-Pentahydroxycyclohexanone. myo-Inositol + NAD+ <=> 2,4,6/3,5-Pentahydroxycyclohexanone + NADH + H+ (R01183, EC 1.1.1.18). Catalysed by myo-inositol 2-dehydrogenase / D-chiro-inositol 1-dehydrogenase: afr_5 (ElP_36460).
* Triacylated phosphatidyl-myo-inositol monomannoside <=> Triacylated phosphatidyl-myo-inositol dimannoside. GDP-D-mannose + Triacylated phosphatidyl-myo-inositol monomannoside <=> GDP + Triacylated phosphatidyl-myo-inositol dimannoside (R12041, EC 2.4.1.346). Catalysed by phosphatidyl-myo-inositol dimannoside synthase: pimB_1 (ElP_76840).
* Phosphatidyl-myo-inositol monomannoside <=> Phosphatidyl-myo-inositol dimannoside. GDP-D-mannose + Phosphatidyl-myo-inositol monomannoside <=> GDP + Phosphatidyl-myo-inositol dimannoside (R12040, EC 2.4.1.346). Catalysed by phosphatidyl-myo-inositol dimannoside synthase: pimB_1.
* Menaquinone <=> Menaquinol. Menaquinone + H+ + NADH <=> Menaquinol + NAD+ (R02964, EC 1.6.5.2). Catalysed by NAD(P)H dehydrogenase (quinone): pnpB_1 (ElP_25110).
* 2-Polyprenyl-6-methoxy-1,4-benzoquinone <=> 2-Polyprenyl-3-methyl-6-methoxy-1,4-benzoquinone. 2-Polyprenyl-6-methoxy-1,4-benzoquinone + S-Adenosyl-L-methionine <=> 2-Polyprenyl-3-methyl-6-methoxy-1,4-benzoquinone + S-Adenosyl-L-homocysteine (R08774). Catalysed by demethylmenaquinone methyltransferase / 2-methoxy-6-polyprenyl-1,4-benzoquinol methylase: ubiE_3.
* Links Ubiquinol and Ubiquinone. 2 Ubiquinol + Oxygen + 4 H+ <=> 2 Ubiquinone + 2 H2O + 4 H+ (R11325, EC 7.1.1.7). Catalysed by cytochrome bd ubiquinol oxidase subunit I: appC (ElP_69170); cytochrome bd ubiquinol oxidase subunit II: cydB (ElP_69160).
* Sucrose <=> D-Glucose + D-Fructose. Sucrose + H2O <=> D-Fructose + D-Glucose (R00801, EC 3.2.1.20, 3.2.1.26). Catalysed by alpha-glucosidase: ElP_61400, malL (ElP_76020); beta-fructofuranosidase: sacA (ElP_64370).
* alpha,alpha-Trehalose <=> D-Glucose. alpha,alpha-Trehalose + Orthophosphate <=> D-Glucose + beta-D-Glucose 1-phosphate (R02727, EC 2.4.1.64). Catalysed by alpha,alpha-trehalose phosphorylase: treP (ElP_26110).
* Cellulose <=> Cellodextrin. Cellulose + H2O <=> Cellulose + Cellodextrin (R11307, EC 3.2.1.4). Catalysed by endoglucanase: celH (ElP_60590).
* Cellodextrin <=> Cellobiose (R11308, EC 3.2.1.4). Catalysed by endoglucanase: celH.
* D-Glucuronolactone <=> D-Glucarate. D-Glucuronolactone + NAD+ + 2 H2O <=> D-Glucarate + NADH + H+ (R02957, EC 1.2.1.3). Catalysed by aldehyde dehydrogenase (NAD+): betB.
* 5-Dehydro-4-deoxy-D-glucarate <=> 2-Hydroxy-3-oxopropanoate. 5-Dehydro-4-deoxy-D-glucarate <=> Pyruvate + 2-Hydroxy-3-oxopropanoate (R02754, EC 4.1.2.20). Catalysed by 2-dehydro-3-deoxyglucarate aldolase: garL_1, garL_2.
* 2-Dehydro-3-deoxy-L-arabinonate <=> 2,5-Dioxopentanoate. 2-Dehydro-3-deoxy-L-arabinonate <=> 2,5-Dioxopentanoate + H2O (R02278, EC 4.2.1.43). Catalysed by 2-keto-3-deoxy-L-arabinonate dehydratase: dapA (ElP_72180).
* L-Xylulose <=> L-Xylulose 1-phosphate. ATP + L-Xylulose <=> ADP + L-Xylulose 1-phosphate (R01902, EC 2.7.1.5). Catalysed by rhamnulokinase: rhaB (ElP_69710).
* O-Succinyl-L-homoserine <=> 2-Oxobutanoate. O-Succinyl-L-homoserine + H2O <=> 2-Oxobutanoate + Succinate + Ammonia (R00999, EC 2.5.1.48). Catalysed by cystathionine gamma-synthase: mccB.
* O-Succinyl-L-homoserine <=> L-Homocysteine. O-Succinyl-L-homoserine + Hydrogen sulfide <=> L-Homocysteine + Succinate (R01288, EC 2.5.1.48). Catalysed by cystathionine gamma-synthase: mccB.
* Indole-3-acetaldehyde <=> Indole-3-acetate. Indole-3-acetaldehyde + NAD+ + H2O <=> Indole-3-acetate + NADH + H+ (R02678, EC 1.2.1.3). Catalysed by aldehyde dehydrogenase (NAD+): betB.
* 3-Indoleacetonitrile <=> Indole-3-acetate. 3-Indoleacetonitrile + 2 H2O <=> Indole-3-acetate + Ammonia (R03093, EC 3.5.5.1). Catalysed by nitrilase: ElP_65410.
* L-Formylkynurenine <=> Formylanthranilate. L-Formylkynurenine + H2O <=> Formylanthranilate + L-Alanine (R03936, EC 3.7.1.3). Catalysed by kynureninase: kynU.
* Formylanthranilate <=> Anthranilate. Formylanthranilate + H2O <=> Formate + Anthranilate (R00988, EC 3.5.1.9). Catalysed by arylformamidase: kynB_1.
* Anthranilate <=> L-Kynurenine. L-Kynurenine + H2O <=> Anthranilate + L-Alanine (R00987, EC 3.7.1.3). Catalysed by kynureninase: kynU.
* 3-Hydroxyanthranilate <=> Cinnavalininate. 2 3-Hydroxyanthranilate + 4 Oxygen <=> Cinnavalininate + 2 Superoxide + 2 Hydrogen peroxide + 2 H+ (R02670, EC 1.11.1.21, 1.11.1.6). Catalysed by catalase: katE (ElP_36530), ElP_73820; catalase-peroxidase: katG.
* Nicotinate D-ribonucleotide <=> Nicotinate. Nicotinate D-ribonucleotide + Diphosphate + ADP + Orthophosphate <=> Nicotinate + 5-Phospho-alpha-D-ribose 1-diphosphate + ATP + H2O + H+ (R01724, EC 6.3.4.21). Catalysed by nicotinate phosphoribosyltransferase: pncB2 (ElP_05270).
* Nicotinate <=> Nicotinamide. Nicotinamide + H2O <=> Nicotinate + Ammonia (R01268, EC 3.5.1.19). Catalysed by nicotinamidase/pyrazinamidase: ElP_18250.
* Nicotinate D-ribonucleotide <=> Nicotinate D-ribonucleoside. Nicotinate D-ribonucleotide + H2O <=> Nicotinate D-ribonucleoside + Orthophosphate (R03346, EC 3.1.3.5). Catalysed by 5'-nucleotidase: nagD_1, nagD_2; 5'/3'-nucleotidase: surE_1, surE_2.
* Nicotinate D-ribonucleoside <=> Nicotinate. Nicotinate D-ribonucleoside + Orthophosphate <=> Nicotinate + alpha-D-Ribose 1-phosphate + H+ (R02295, EC 2.4.2.1). Catalysed by purine-nucleoside phosphorylase: punA_1, punA_2.
* NAD+ <=> NADP+. ATP + NAD+ <=> ADP + NADP+ (R00104, EC 2.7.1.23). Catalysed by NAD+ kinase: ppnK (ElP_66690).
* NAD+ <=> NADP+. NADPH + NAD+ + H+ <=> NADP+ + NADH + H+ (R13176, EC 7.1.1.1). Catalysed by proton-translocating NAD(P)+ transhydrogenase subunit alpha: pntA (ElP_39490), pntAA (ElP_39500); proton-translocating NAD(P)+ transhydrogenase subunit beta: pntB (ElP_39480).
* dGDP <=> dGTP. dGTP + Pyruvate <=> dGDP + Phosphoenolpyruvate (R01858, EC 2.7.1.40). Catalysed by pyruvate kinase: pyk.
* dGDP <=> dGMP. ATP + dGMP <=> ADP + dGDP (R02090, EC 2.7.4.8). Catalysed by guanylate kinase: gmk.
* Links Enzyme N6-(lipoyl)lysine + 4-Methyl-2-oxopentanoate and [Dihydrolipoyllysine-residue (2-methylpropanoyl)transferase] S-(3-methylbutanoyl)dihydrolipoyllysine. 4-Methyl-2-oxopentanoate + Enzyme N6-(lipoyl)lysine <=> [Dihydrolipoyllysine-residue (2-methylpropanoyl)transferase] S-(3-methylbutanoyl)dihydrolipoyllysine + CO2 (R01702, EC 1.2.4.4). Catalysed by 2-oxoisovalerate dehydrogenase E1 component: bfmBAB_1.
* L-Alanine <=> Pyruvate. L-Alanine + NAD+ + H2O <=> Pyruvate + Ammonia + NADH + H+ (R00396, EC 1.4.1.1). Catalysed by alanine dehydrogenase: ald (ElP_52220).
* Formylmethanofuran <=> Formate. Formylmethanofuran + H2O <=> Formate + Methanofuran (R08060, EC 1.2.7.12). Catalysed by formylmethanofuran dehydrogenase subunit A: fhcA; formylmethanofuran dehydrogenase subunit C: fhcC.
* 5,10-Methenyltetrahydromethanopterin <=> 5,10-Methylenetetrahydromethanopterin. 5,10-Methylenetetrahydromethanopterin + NADP+ <=> 5,10-Methenyltetrahydromethanopterin + NADPH (R08059, EC 1.5.1.-). Catalysed by methylenetetrahydrofolate/methylenetetrahydromethanopterin dehydrogenase (NADP+): mtdA.
* D-Arginine <=> 5-Guanidino-2-oxopentanoate. D-Arginine + 2-Oxo acid <=> 5-Guanidino-2-oxopentanoate + D-Amino acid (R02924, EC 2.6.1.21). Catalysed by D-alanine transaminase: dat.
* Indole <=> L-Tryptophan. L-Serine + Indole <=> L-Tryptophan + H2O (R00674, EC 4.2.1.20). Catalysed by tryptophan synthase alpha chain: trpA.
* Pyridoxal phosphate <=> Pyridoxamine phosphate. Pyridoxamine phosphate + H2O + Oxygen <=> Pyridoxal phosphate + Ammonia + Hydrogen peroxide (R00277, EC 1.4.3.5). Catalysed by pyridoxamine 5'-phosphate oxidase: pdxH, ElP_64450.
* D-Gluconic acid <=> D-Glucono-1,5-lactone. D-Glucono-1,5-lactone + H2O <=> D-Gluconic acid (R01519, EC 3.1.1.17). Catalysed by gluconolactonase: gnl_1, gnl_3, gnl_4, gnl_5, gnl_6, gnl.
* D-Gluconic acid <=> 6-Phospho-D-gluconate. ATP + D-Gluconic acid <=> ADP + 6-Phospho-D-gluconate (R01737, EC 2.7.1.12). Catalysed by gluconokinase: gntK (ElP_62870).
* 2-Dehydro-3-deoxy-D-gluconate <=> (4S)-4,6-Dihydroxy-2,5-dioxohexanoate. 2-Dehydro-3-deoxy-D-gluconate + NAD+ <=> (4S)-4,6-Dihydroxy-2,5-dioxohexanoate + NADH + H+ (R01542, EC 1.1.1.127). Catalysed by 2-dehydro-3-deoxy-D-gluconate 5-dehydrogenase: kduD (ElP_15180).
* O-Phospho-L-serine <=> L-Cysteine. O-Phospho-L-serine + Hydrogen sulfide <=> L-Cysteine + Orthophosphate (R07274, EC 2.5.1.47). Catalysed by cysteine synthase: cysK1, cysK.
* Thiamine <=> 5-(2-Hydroxyethyl)-4-methylthiazole + 4-Amino-5-hydroxymethyl-2-methylpyrimidine. Thiamine + H2O <=> 4-Amino-5-hydroxymethyl-2-methylpyrimidine + 5-(2-Hydroxyethyl)-4-methylthiazole + H+ (R02133, EC 3.5.99.2). Catalysed by thiaminase (transcriptional activator TenA): tenA (ElP_45470).
* 4-Amino-5-aminomethyl-2-methylpyrimidine <=> 4-Amino-5-hydroxymethyl-2-methylpyrimidine. 4-Amino-5-aminomethyl-2-methylpyrimidine + H2O <=> 4-Amino-5-hydroxymethyl-2-methylpyrimidine + Ammonia (R09993, EC 3.5.99.2). Catalysed by thiaminase (transcriptional activator TenA): tenA.
* Thymine <=> Thymidine. Thymidine + Orthophosphate <=> Thymine + 2-Deoxy-D-ribose 1-phosphate (R01570, EC 2.4.2.2). Catalysed by pyrimidine-nucleoside phosphorylase: pdp.
* dTTP <=> dTMP. dTTP + H2O <=> dTMP + Diphosphate (R11323, EC 3.6.1.-). Catalysed by nucleoside triphosphate pyrophosphatase: yhdE.
* Thymidine <=> dTMP. dTMP + H2O <=> Thymidine + Orthophosphate (R01569, EC 3.1.3.5). Catalysed by 5'-nucleotidase: nagD_1, nagD_2; 5'/3'-nucleotidase: surE_1, surE_2.
* 7,8-Diaminononanoate <=> 8-Amino-7-(carboxyamino)nonanoate. 7,8-Diaminononanoate + CO2 <=> 8-Amino-7-(carboxyamino)nonanoate (R12933, EC 6.3.3.3). Catalysed by dethiobiotin synthetase: bioD1.
* 3-Hydroxypimeloyl-CoA <=> 3-Oxopimeloyl-CoA. 3-Hydroxypimeloyl-CoA + NAD+ <=> 3-Oxopimeloyl-CoA + NADH + H+ (R05305, EC 1.1.1.35). Catalysed by 3-hydroxyacyl-CoA dehydrogenase / enoyl-CoA hydratase / 3-hydroxybutyryl-CoA epimerase / enoyl-CoA isomerase: fadB.
* 3-Oxopimeloyl-CoA <=> Glutaryl-CoA. 3-Oxopimeloyl-CoA + CoA <=> Glutaryl-CoA + Acetyl-CoA (R05586, EC 2.3.1.16). Catalysed by acetyl-CoA acyltransferase: fadA.
* Biotin <=> Biotinyl-5'-AMP. ATP + Biotin <=> Diphosphate + Biotinyl-5'-AMP (R01074, EC 6.3.4.15). Catalysed by BirA family transcriptional regulator, biotin operon repressor / biotin---[acetyl-CoA-carboxylase] ligase: birA (ElP_12210).
* Biotinyl-5'-AMP <=> Holo-[carboxylase]. Biotinyl-5'-AMP + Apo-[carboxylase] <=> AMP + Holo-[carboxylase] (R05145, EC 6.3.4.15). Catalysed by BirA family transcriptional regulator, biotin operon repressor / biotin---[acetyl-CoA-carboxylase] ligase: birA.
* Urea <=> HCO3-. Urea + 2 H2O <=> HCO3- + 2 Ammonia (R13420, EC 3.5.1.5). Catalysed by urease subunit alpha: ureC (ElP_04400); urease subunit beta: ureA_2 (ElP_04390); urease subunit gamma: ureA_1 (ElP_04380).
* HCO3- <=> CO2. HCO3- + H+ <=> CO2 + H2O (R10092, EC 4.2.1.1). Catalysed by carbonic anhydrase: cynT_1 (ElP_04360), cynT_2 (ElP_23290).
* ADP-glucose <=> alpha-Maltose 1-phosphate. ADP-glucose + D-Glucose 1-phosphate <=> ADP + alpha-Maltose 1-phosphate (R11530, EC 2.4.1.342). Catalysed by alpha-maltose-1-phosphate synthase: kanE_8 (ElP_64720).
* alpha-Maltose 1-phosphate <=> Amylose. alpha-Maltose 1-phosphate + Amylose(n) <=> Orthophosphate + Amylose(n+2) (R09994, EC 2.4.99.16). Catalysed by starch synthase (maltosyl-transferring): glgE2 (ElP_47040).
* Starch <=> Dextrin. Starch <=> Dextrin + Maltose (R02112, EC 3.2.1.1, 3.2.1.133). Catalysed by cyclomaltodextrinase / maltogenic alpha-amylase / neopullulanase: nplT (ElP_15200); maltose alpha-D-glucosyltransferase / alpha-amylase: treS (ElP_47030), treS (ElP_76030).
* Cyclomaltodextrin <=> Maltodextrin. Cyclomaltodextrin + H2O <=> Maltodextrin (R03122, EC 3.2.1.54). Catalysed by cyclomaltodextrinase / maltogenic alpha-amylase / neopullulanase: nplT.
* Maltodextrin <=> Maltose. Maltodextrin + H2O <=> Maltose (R11262, EC 3.2.1.1, 3.2.1.133). Catalysed by cyclomaltodextrinase / maltogenic alpha-amylase / neopullulanase: nplT; maltose alpha-D-glucosyltransferase / alpha-amylase: treS.
* Maltose <=> D-Glucose. Maltose + H2O <=> 2 D-Glucose (R00028, EC 3.2.1.20). Catalysed by alpha-glucosidase: ElP_61400, malL.
* Maltose <=> alpha,alpha-Trehalose (R01557, EC 5.4.99.16). Catalysed by maltose alpha-D-glucosyltransferase / alpha-amylase: treS.
* Maltose <=> D-Glucose. Amylose + n D-Glucose <=> n Maltose (R05196, EC 2.4.1.25). Catalysed by 4-alpha-glucanotransferase: malQ; 4-alpha-glucanotransferase: amyA.
* Tetrahydrobiopterin <=> 7,8-Dihydrobiopterin. Tetrahydrobiopterin + NADP+ <=> 7,8-Dihydrobiopterin + NADPH + H+ (R11765, EC 1.5.1.3). Catalysed by dihydrofolate reductase: dhfrIII.
* 3,4-Dihydroanhydrorhodovibrin <=> 3',4'-Dihydrorhodovibrin. 3,4-Dihydroanhydrorhodovibrin + H2O <=> 3',4'-Dihydrorhodovibrin (R07528, EC 4.2.1.131). Catalysed by carotenoid 1,2-hydratase: crtC.
* Galactosylceramide <=> Sulfatide. Sulfatide + H2O <=> Galactosylceramide + Sulfate (R04856, EC 3.1.6.1). Catalysed by arylsulfatase: atsA_13 (ElP_23930), atsA_18 (ElP_39450), atsA_21 (ElP_41430), atsA_26 (ElP_59320), atsA_27 (ElP_67770).
